beta-Alanine metabolism - Methanobacterium sp. MZ-A1
KEGG pathway metn00410
Organism: Methanobacterium sp. MZ-A1 (Prokaryotes > Archaea > Methanobacteriota > Methanobacterium)
Genes are placed on KEGG's reference pathway by orthology. The organism may not use every step.
Class: Metabolism > Metabolism of other amino acids

## Reactions
beta-Alanine => D-4'-Phosphopantothenate. ATP + (R)-4-Phosphopantoate + beta-Alanine <=> AMP + Diphosphate + D-4'-Phosphopantothenate (R09379, EC 6.3.2.36). Catalysed by 4-phosphopantoate---beta-alanine ligase: BK008_10055.
L-Aspartate => beta-Alanine. L-Aspartate <=> beta-Alanine + CO2 (R00489, EC 4.1.1.11). Catalysed by tyrosine decarboxylase / aspartate 1-decarboxylase: BK008_02890.
